Methionine Salvage in an organism or community that the file does not name
Subsystem of 2015_07_22_model (marichards/methanococcus), a genome-scale metabolic model of an organism or community that the file does not name. It holds 4 reactions and 4 genes.

reaction | equation | compartment | EC | gene rule | PMID
rxn01022_c0: 5'-Methylthioadenosine:orthophosphate | H + Phosphate + 5-Methylthioadenosine ⇌ Adenine + methylthioribose-1-phosphate | cytosol | 2.4.2.28 | mmp0185 | -
rxn03057_c0: 5-Methylthio-5-deoxy-D-ribose-1-phosphate ketol-isomerase | methylthioribose-1-phosphate ⇌ methylthioribulose-1-phosphate | cytosol | 5.3.1.23 | mmp1618 | -
rxn05104_c0: S-Methyl-5-thio-D-ribulose-1-phosphate hydro-lyase | methylthioribulose-1-phosphate → H2O + 2_3-diketo5-methylthio-1-phosphopentane | cytosol | 4.2.1.109 | mmp1187 | -
rxn05108_c0: 2-keto-4-methylthiobutyrate transamination | L-Glutamate + 4-methylthio_2-oxobutyrate → L-Methionine + 2-Oxoglutarate | cytosol | 2.6.1.5, 2.6.1.57 | mmp1527 | -

Genes: mmp0185, mmp1618, mmp1527, mmp1187